Model Exported from COBRA Toolbox (ashi198/GSMM_internship): Terpenoid backbone biosynthesis
Organism: an organism or community that the file does not name
20 reactions and 11 genes.
The model file names no subsystems; reactions are grouped by the subsystem or pathway that their identifiers have in BiGG, VMH, KEGG or MetaCyc, so a group may be only a fragment of its pathway.

1. (R)-Mevalonate:NADP+ oxidoreductase (CoA acylating)
   2 NADP+ + CoA + (R)-Mevalonate ⇌ 2 NADPH + 2 H+ + (S)-3-Hydroxy-3-methylglutaryl-CoA  (unknownCompartment1)
   Genes: COBRAProtein37 [WP_102295923.1]
   Note: Included by getKEGGModelForOrganism (using HMMs)

2. CTP: 2-C-Methyl-D-erythritol 4-phosphate cytidylyltransferase
   CTP + 2-C-Methyl-D-erythritol 4-phosphate ⇌ Diphosphate + 4-(Cytidine 5'-diphospho)-2-C-methyl-D-erythritol  (unknownCompartment1)
   Genes: COBRAProtein350 [WP_102299446.1] or COBRAProtein551 [WP_004735397.1]
   Note: Included by getKEGGModelForOrganism (using HMMs)

3. ATP:4-(Cytidine 5'-diphospho)-2-C-methyl-D-erythritol 2-phosphotransferase
   ATP + 4-(Cytidine 5'-diphospho)-2-C-methyl-D-erythritol ⇌ ADP + 2-Phospho-4-(cytidine 5'-diphospho)-2-C-methyl-D-erythritol  (unknownCompartment1)
   Genes: COBRAProtein316 [WP_198592825.1]
   Note: Included by getKEGGModelForOrganism (using HMMs)

4. 2-Phospho-4-(cytidine 5'-diphospho)-2-C-methyl-D-erythritol CMP-lyase (cyclizing)
   2-Phospho-4-(cytidine 5'-diphospho)-2-C-methyl-D-erythritol ⇌ CMP + 2-C-Methyl-D-erythritol 2,4-cyclodiphosphate  (unknownCompartment1)
   Genes: COBRAProtein350 [WP_102299446.1] or COBRAProtein551 [WP_004735397.1]
   Note: Included by getKEGGModelForOrganism (using HMMs)

5. (E)-4-hydroxy-3-methylbut-2-en-1-yl-diphosphate:oxidized ferredoxin oxidoreductase (hydrating)
   2 Reduced ferredoxin + 2-C-Methyl-D-erythritol 2,4-cyclodiphosphate ⇌ H2O + 2 Oxidized ferredoxin + 1-Hydroxy-2-methyl-2-butenyl 4-diphosphate  (unknownCompartment1)
   Genes: COBRAProtein756 [WP_009848294.1]
   Note: Included by getKEGGModelForOrganism (using HMMs)

6. isopentenyl-diphosphate:ferredoxin oxidoreductase
   2 H+ + 2 Reduced ferredoxin + 1-Hydroxy-2-methyl-2-butenyl 4-diphosphate ⇌ H2O + Isopentenyl diphosphate + 2 Oxidized ferredoxin  (unknownCompartment1)
   Genes: COBRAProtein757 [WP_102299872.1]
   Note: Included by getKEGGModelForOrganism (using HMMs)

7. Dimethylallyl-diphosphate:isopentenyl-diphosphate dimethylallyltranstransferase
   Isopentenyl diphosphate + Dimethylallyl diphosphate ⇌ Diphosphate + Geranyl diphosphate  (unknownCompartment1)
   Genes: COBRAProtein259 [WP_012604642.1] or COBRAProtein260 [WP_102298512.1]
   Note: Included by getKEGGModelForOrganism (using HMMs)

8. Geranyl-diphosphate:isopentenyl-diphosphate geranyltrans-transferase
   Isopentenyl diphosphate + Geranyl diphosphate ⇌ Diphosphate + trans,trans-Farnesyl diphosphate  (unknownCompartment1)
   Genes: COBRAProtein259 [WP_012604642.1] or COBRAProtein260 [WP_102298512.1]
   Note: Included by getKEGGModelForOrganism (using HMMs)

9. trans,trans-Farnesyl-diphosphate:isopentenyl-diphosphate farnesyltranstransferase
   Isopentenyl diphosphate + trans,trans-Farnesyl diphosphate ⇌ Diphosphate + Geranylgeranyl diphosphate  (unknownCompartment1)
   Genes: COBRAProtein259 [WP_012604642.1] or COBRAProtein260 [WP_102298512.1]
   Note: Included by getKEGGModelForOrganism (using HMMs)

10. geranylgeranyl-diphosphate:isopentenyl-diphosphate transtransferase (adding 5 isopentenyl units)
   5 Isopentenyl diphosphate + Geranylgeranyl diphosphate ⇌ 5 Diphosphate + all-trans-Nonaprenyl diphosphate  (unknownCompartment1)
   Genes: COBRAProtein260 [WP_102298512.1]
   Note: Included by getKEGGModelForOrganism (using HMMs)

11. geranyl-diphosphate:isopentenyl-diphosphate transtransferase (adding 7 isopentenyl units)
   7 Isopentenyl diphosphate + Geranyl diphosphate ⇌ 7 Diphosphate + all-trans-Nonaprenyl diphosphate  (unknownCompartment1)
   Genes: COBRAProtein260 [WP_102298512.1]
   Note: Included by getKEGGModelForOrganism (using HMMs)

12. geranylgeranyl-diphosphate:isopentenyl-diphosphate cistransferase (adding 7 isopentenyl units)
   7 Isopentenyl diphosphate + Geranylgeranyl diphosphate → 7 Diphosphate + tritrans,heptacis-Undecaprenyl diphosphate  (unknownCompartment1)
   Genes: COBRAProtein262 [WP_029223474.1]
   Note: Included by getKEGGModelForOrganism (using HMMs)

13. (2E,6E)-farnesyl-diphosphate:isopentenyl-diphosphate cistransferase (adding 8 isopentenyl units)
   8 Isopentenyl diphosphate + trans,trans-Farnesyl diphosphate ⇌ 8 Diphosphate + di-trans,poly-cis-Undecaprenyl diphosphate  (unknownCompartment1)
   Genes: COBRAProtein262 [WP_029223474.1]
   Note: Included by getKEGGModelForOrganism (using HMMs)

14. (2E,6E)-farnesyl-diphosphate:isopentenyl-diphosphate farnesyltranstransferase (adding 4 isopentenyl units)
   4 Isopentenyl diphosphate + trans,trans-Farnesyl diphosphate ⇌ 4 Diphosphate + all-trans-Heptaprenyl diphosphate  (unknownCompartment1)
   Genes: COBRAProtein260 [WP_102298512.1]
   Note: Included by getKEGGModelForOrganism (using HMMs)

15. (2E,6E)-farnesyl-diphosphate:isopentenyl-diphosphate farnesyltranstransferase (adding 5 isopentenyl units)
   5 Isopentenyl diphosphate + trans,trans-Farnesyl diphosphate ⇌ 5 Diphosphate + all-trans-Octaprenyl diphosphate  (unknownCompartment1)
   Genes: COBRAProtein260 [WP_102298512.1]
   Note: Included by getKEGGModelForOrganism (using HMMs)

16. trans,trans-Farnesyl-diphosphate diphosphohydrolase;
   H2O + trans,trans-Farnesyl diphosphate → Diphosphate + (2E,6E)-Farnesol  (unknownCompartment1)
   Genes: COBRAProtein138 [WP_029225803.1]

17. Z-farnesyl diphosphate synthase
   Isopentenyl diphosphate + Geranyl diphosphate ⇌ Diphosphate + 2-cis,6-trans-Farnesyl diphosphate  (unknownCompartment1)
   Genes: COBRAProtein262 [WP_029223474.1]
   Note: Included by getKEGGModelForOrganism (using HMMs)

18. (2Z,6E)-farnesyl-diphosphate:isopentenyl-diphosphate farnesylcistransferase (adding 7 isopentenyl units)
   7 Isopentenyl diphosphate + 2-cis,6-trans-Farnesyl diphosphate ⇌ 7 Diphosphate + trans,octacis-Decaprenyl diphosphate  (unknownCompartment1)
   Genes: COBRAProtein262 [WP_029223474.1]
   Note: Included by getKEGGModelForOrganism (using HMMs)

19. dimethylallyl diphosphate:ferredoxin oxidoreductase
   H2O + 2 Oxidized ferredoxin + Dimethylallyl diphosphate ⇌ 2 H+ + 2 Reduced ferredoxin + 1-Hydroxy-2-methyl-2-butenyl 4-diphosphate  (unknownCompartment1)
   Genes: COBRAProtein757 [WP_102299872.1]
   Note: Included by getKEGGModelForOrganism (using HMMs)

20. 1-Deoxy-D-xylulose-5-phosphate isomeroreductase
   NADP+ + 2-C-Methyl-D-erythritol 4-phosphate ⇌ NADPH + H+ + 1-Deoxy-D-xylulose 5-phosphate  (unknownCompartment1)
   Genes: COBRAProtein64 [WP_102297069.1]
   Note: Included by getKEGGModelForOrganism (using HMMs)

Genes: COBRAProtein259, COBRAProtein260, COBRAProtein37, COBRAProtein350, COBRAProtein551, COBRAProtein316, COBRAProtein64, COBRAProtein757, COBRAProtein262, COBRAProtein756, COBRAProtein138